# Thiamine metabolism - Ehrlichia chaffeensis Jax
KEGG pathway echj00730
Organism: Ehrlichia chaffeensis Jax (Prokaryotes > Bacteria > Alphaproteobacteria > Ehrlichia)
Genes are placed on KEGG's reference pathway by orthology. The organism may not use every step.
Only part of this genome's gene assignments is listed here.
Class: Metabolism > Metabolism of cofactors and vitamins

Thiamine biosynthesis, archaea, AIR (+ NAD+) => TMP/TPP (module M00896, partly present):
1. Glycine + NAD+ => ADP-5-ethyl-4-methylthiazole-2-carboxylate. Reaction R12026.
2. ADP-5-ethyl-4-methylthiazole-2-carboxylate => 2-(2-Carboxy-4-methylthiazol-5-yl)ethyl phosphate. Reaction R10711.
3. New starting compound: Aminoimidazole ribotide => 4-Amino-2-methyl-5-(phosphooxymethyl)pyrimidine. Aminoimidazole ribotide + S-Adenosyl-L-methionine <=> 4-Amino-2-methyl-5-(phosphooxymethyl)pyrimidine + 5'-Deoxyadenosine + L-Methionine + Formate + CO (R03472, EC 4.1.99.17). Catalysed by phosphomethylpyrimidine synthase: thiC (ECHJAX_0344).
4. 4-Amino-2-methyl-5-(phosphooxymethyl)pyrimidine => 4-Amino-5-hydroxymethyl-2-methylpyrimidine diphosphate. ATP + 4-Amino-2-methyl-5-(phosphooxymethyl)pyrimidine <=> ADP + 4-Amino-5-hydroxymethyl-2-methylpyrimidine diphosphate (R04509, EC 2.7.4.7). Catalysed by hydroxymethylpyrimidine/phosphomethylpyrimidine kinase: thiD (ECHJAX_0237).
5. 4-Amino-5-hydroxymethyl-2-methylpyrimidine diphosphate + 2-(2-Carboxy-4-methylthiazol-5-yl)ethyl phosphate => Thiamin monophosphate. 4-Amino-5-hydroxymethyl-2-methylpyrimidine diphosphate + 2-(2-Carboxy-4-methylthiazol-5-yl)ethyl phosphate <=> Thiamin monophosphate + Diphosphate + CO2 (R10712, EC 2.5.1.3). Catalysed by thiamine-phosphate pyrophosphorylase: thiE (ECHJAX_0258).
6. Thiamin monophosphate => Thiamin diphosphate. ATP + Thiamin monophosphate <=> ADP + Thiamin diphosphate (R00617, EC 2.7.4.16). Catalysed by thiamine-monophosphate kinase: thiL (ECHJAX_0595).

Thiamine salvage pathway, HMP/HET => TMP (module M00899, partly present):
1. 5-(2-Hydroxyethyl)-4-methylthiazole => 4-Methyl-5-(2-phosphooxyethyl)thiazole. Reaction R04448.
2. New starting compound: 4-Amino-5-hydroxymethyl-2-methylpyrimidine => 4-Amino-2-methyl-5-(phosphooxymethyl)pyrimidine. ATP + 4-Amino-5-hydroxymethyl-2-methylpyrimidine <=> ADP + 4-Amino-2-methyl-5-(phosphooxymethyl)pyrimidine (R03471, EC 2.7.1.49). Catalysed by hydroxymethylpyrimidine/phosphomethylpyrimidine kinase: thiD.
3. 4-Amino-2-methyl-5-(phosphooxymethyl)pyrimidine => 4-Amino-5-hydroxymethyl-2-methylpyrimidine diphosphate. Reaction R04509 (thiD), as in step 4 of module M00896.
4. 4-Amino-5-hydroxymethyl-2-methylpyrimidine diphosphate + 4-Methyl-5-(2-phosphooxyethyl)thiazole => Thiamin monophosphate. 4-Amino-5-hydroxymethyl-2-methylpyrimidine diphosphate + 4-Methyl-5-(2-phosphooxyethyl)thiazole <=> Diphosphate + Thiamin monophosphate (R03223, EC 2.5.1.3). Catalysed by thiamine-phosphate pyrophosphorylase: thiE.
